SRR9205996.asm1 (Gibbons-Lab/2021_microbiome_course_data): Secondary transporters
Organism: an organism or community that the file does not name
5 reactions and 1 gene.
The model file names no subsystems; reactions are grouped by the subsystem or pathway that their identifiers have in BiGG, VMH, KEGG or MetaCyc, so a group may be only a fragment of its pathway.

reaction | equation | compartment | EC | gene rule | PMID
ABG4t2 | 4-aminobenzoate-glutamate [extracellular space] + H+ [extracellular space] => 4-aminobenzoate-glutamate [cytosol] + H+ [cytosol] | several | - | - | -
DDGLCNt2r: 2-dehydro-3-deoxy-D-gluconate transport via proton symport, reversible | 2-Dehydro-3-deoxy-D-gluconate [extracellular space] + H+ [extracellular space] => 2-Dehydro-3-deoxy-D-gluconate [cytosol] + H+ [cytosol] | several | - | - | -
GALt2_3 | Beta D-Galactose [extracellular space] + H+ [extracellular space] => Beta D-Galactose [cytosol] + H+ [cytosol] | several | - | - | -
NAt6 | H+ [extracellular space] + Sodium [extracellular space] => H+ [cytosol] + Sodium [cytosol] | several | - | k141_38_188 | -
SBTt2: D sorbitol transport in via proton symport | H+ [extracellular space] + D-Sorbitol [extracellular space] => H+ [cytosol] + D-Sorbitol [cytosol] | several | - | - | -